L-leucine degradation V (oxidative Stickland reaction) in an organism or community that the file does not name
Subsystem of GCA_000011065.1 (dienerlab/2026_strain_course), a genome-scale metabolic model of an organism or community that the file does not name. It holds 3 reactions and 1 gene.

- 2-Oxoglutarate + L-Leucine <-> L-Glutamate + 4MOP in the cytosol. L-Leucine:2-oxoglutarate aminotransferase (EC 2.6.1.42), encoded by AE015928_1_3994.
- 2-Oxoglutarate + L-Valine <-> L-Glutamate + 3-Methyl-2-oxobutanoate in the cytosol. L-Valine:2-oxoglutarate aminotransferase (EC 2.6.1.42), encoded by AE015928_1_3994.
- 2-Oxoglutarate + L-Isoleucine <-> L-Glutamate + 3MOP in the cytosol. L-Isoleucine:2-oxoglutarate aminotransferase (EC 2.6.1.42), encoded by AE015928_1_3994.